# Pyruvate metabolism - Haemophilus influenzae Hi375
KEGG pathway hih00620
Organism: Haemophilus influenzae Hi375 (Prokaryotes > Bacteria > other Gammaproteobacteria > Haemophilus)
Genes are placed on KEGG's reference pathway by orthology. The organism may not use every step.
Class: Metabolism > Carbohydrate metabolism

[Pyruvate oxidation, pyruvate => acetyl-CoA (module M00307, complete in this genome)]
Step 1: Pyruvate + Thiamin diphosphate => 2-(alpha-Hydroxyethyl)thiamine diphosphate. Pyruvate + Thiamin diphosphate <=> 2-(alpha-Hydroxyethyl)thiamine diphosphate + CO2 (R00014, EC 1.2.4.1). Catalysed by pyruvate dehydrogenase E1 component: aceE (NF38_06065).
Step 2: 2-(alpha-Hydroxyethyl)thiamine diphosphate + Enzyme N6-(lipoyl)lysine <=> [Dihydrolipoyllysine-residue acetyltransferase] S-acetyldihydrolipoyllysine + Thiamin diphosphate (R03270, EC 1.2.4.1). Catalysed by pyruvate dehydrogenase E1 component: aceE.
Step 3: [Dihydrolipoyllysine-residue acetyltransferase] S-acetyldihydrolipoyllysine <=> Acetyl-CoA + Enzyme N6-(dihydrolipoyl)lysine. Acetyl-CoA + Enzyme N6-(dihydrolipoyl)lysine <=> CoA + [Dihydrolipoyllysine-residue acetyltransferase] S-acetyldihydrolipoyllysine (R02569, EC 2.3.1.12). Catalysed by pyruvate dehydrogenase E2 component (dihydrolipoyllysine-residue acetyltransferase): NF38_06060.
Alternative to steps 1-3: Pyruvate => Acetyl-CoA. Pyruvate + CoA + NAD+ <=> Acetyl-CoA + CO2 + NADH + H+ (R00209, EC 1.2.1.104). Catalysed by pyruvate dehydrogenase E1 component: aceE; dihydrolipoyl dehydrogenase: NF38_06055; pyruvate dehydrogenase E2 component (dihydrolipoyllysine-residue acetyltransferase): NF38_06060.
Step 4: Enzyme N6-(dihydrolipoyl)lysine <=> Enzyme N6-(lipoyl)lysine. Enzyme N6-(dihydrolipoyl)lysine + NAD+ <=> Enzyme N6-(lipoyl)lysine + NADH + H+ (R07618, EC 1.8.1.4). Catalysed by dihydrolipoyl dehydrogenase: NF38_06055.

[Phosphate acetyltransferase-acetate kinase pathway, acetyl-CoA => acetate (module M00579, complete in this genome)]
Step 1: Acetyl-CoA <=> Acetyl phosphate. Acetyl-CoA + Orthophosphate <=> CoA + Acetyl phosphate (R00230, EC 2.3.1.8). Catalysed by phosphate acetyltransferase: NF38_08130.
Step 2: Acetyl phosphate <=> Acetate. ATP + Acetate <=> ADP + Acetyl phosphate (R00315, EC 2.7.2.1). Catalysed by acetate kinase: NF38_08125.

[CAM (Crassulacean acid metabolism), dark (module M00168, complete in this genome)]
Step 1: Phosphoenolpyruvate + CO2 => Oxaloacetate. Orthophosphate + Oxaloacetate <=> H2O + Phosphoenolpyruvate + CO2 (R00345, EC 4.1.1.31). Catalysed by phosphoenolpyruvate carboxylase: NF38_08000.
Step 2: Oxaloacetate <=> (S)-Malate. (S)-Malate + NAD+ <=> Oxaloacetate + NADH + H+ (R00342, EC 1.1.1.37). Catalysed by malate dehydrogenase: NF38_08095.

[Further reactions]
(S)-Malate <=> Pyruvate + CO2. (S)-Malate + NADP+ <=> Pyruvate + CO2 + NADPH + H+ (R00216, EC 1.1.1.40). Catalysed by malate dehydrogenase (oxaloacetate-decarboxylating)(NADP+): NF38_06120.
Phosphoenolpyruvate => Pyruvate. ATP + Pyruvate <=> ADP + Phosphoenolpyruvate (R00200, EC 2.7.1.40). Catalysed by pyruvate kinase: NF38_07660.
Acetyl-CoA + Formate <=> Pyruvate. Acetyl-CoA + Formate <=> CoA + Pyruvate (R00212, EC 2.3.1.54). Catalysed by formate C-acetyltransferase: NF38_04530.
Acetyl-CoA => Acetoacetyl-CoA. 2 Acetyl-CoA <=> CoA + Acetoacetyl-CoA (R00238, EC 2.3.1.9). Catalysed by acetyl-CoA C-acetyltransferase: NF38_01090.
Acetyl-CoA => Malonyl-CoA. ATP + Acetyl-CoA + HCO3- <=> ADP + Orthophosphate + Malonyl-CoA (R00742, EC 6.4.1.2). Catalysed by acetyl-CoA carboxylase, biotin carboxylase subunit: NF38_00100; acetyl-CoA carboxylase carboxyl transferase subunit alpha: NF38_03030; acetyl-CoA carboxylase carboxyl transferase subunit beta: NF38_06185; acetyl-CoA carboxylase biotin carboxyl carrier protein: NF38_00105.
Acetyl-CoA => alpha-Isopropylmalate. alpha-Isopropylmalate + CoA <=> Acetyl-CoA + 3-Methyl-2-oxobutanoic acid + H2O (R01213, EC 2.3.3.13). Catalysed by 2-isopropylmalate synthase: NF38_00040.
Pyruvate <=> (R)-Lactate. (R)-Lactate + Quinone <=> Pyruvate + Hydroquinone (R11591, EC 1.1.5.12). Catalysed by D-lactate dehydrogenase (quinone): NF38_05980.
(R)-Lactate <=> Pyruvate. (R)-Lactate + NAD+ <=> Pyruvate + NADH + H+ (R00704, EC 1.1.1.28). Catalysed by D-lactate dehydrogenase (quinone): NF38_05980; D-lactate dehydrogenase: NF38_05065.
Oxaloacetate <=> Phosphoenolpyruvate. ATP + Oxaloacetate <=> ADP + Phosphoenolpyruvate + CO2 (R00341, EC 4.1.1.49). Catalysed by phosphoenolpyruvate carboxykinase (ATP): NF38_00895.
Phosphoenolpyruvate => Pyruvate. Nucleoside triphosphate + Pyruvate <=> NDP + Phosphoenolpyruvate (R02320, EC 2.7.1.40). Catalysed by pyruvate kinase: NF38_07660.
(S)-Malate <=> Fumarate. (S)-Malate <=> Fumarate + H2O (R01082, EC 4.2.1.2). Catalysed by fumarate hydratase, class II: fumC (NF38_06820).
Fumarate => Succinate. Quinone + Succinate <=> Hydroquinone + Fumarate (R02164, EC 1.3.5.1). Catalysed by succinate dehydrogenase flavoprotein subunit: NF38_00765; succinate dehydrogenase iron-sulfur subunit: NF38_00770; succinate dehydrogenase subunit C: NF38_00775; succinate dehydrogenase subunit D: NF38_00780.
(S)-Lactate => Pyruvate. (S)-Lactate + 2 Ferricytochrome c <=> Pyruvate + 2 Ferrocytochrome c + 2 H+ (R00196, EC 1.1.2.3). Catalysed by L-lactate dehydrogenase (cytochrome): lldD (NF38_05515).
Ethanol <=> Acetaldehyde. Ethanol + NAD+ <=> Acetaldehyde + NADH + H+ (R00754, EC 1.1.1.1). Catalysed by S-(hydroxymethyl)glutathione dehydrogenase / alcohol dehydrogenase: NF38_04505.
(R)-S-Lactoylglutathione => (R)-Lactate. (R)-S-Lactoylglutathione + H2O <=> Glutathione + (R)-Lactate (R01736, EC 3.1.2.6). Catalysed by hydroxyacylglutathione hydrolase: NF38_06230, NF38_05915.
(R)-S-Lactoylglutathione <=> Methylglyoxal. (R)-S-Lactoylglutathione <=> Glutathione + Methylglyoxal (R02530, EC 4.4.1.5). Catalysed by lactoylglutathione lyase: NF38_03765.

[Modules complete in this genome]
Phosphate acetyltransferase-acetate kinase pathway, acetyl-CoA => acetate (M00579)
CAM (Crassulacean acid metabolism), dark (M00168)
Pyruvate oxidation, pyruvate => acetyl-CoA (M00307)
